One subsystem of Lactobacillus salivarius NIAS840 (Tjmoutinho/Lactobacillus), a genome-scale metabolic model of Ligilactobacillus salivarius NIAS840: 7 reactions and 2 genes.
The model file names no subsystems; reactions are grouped by the subsystem or pathway that their identifiers have in BiGG, VMH, KEGG or MetaCyc, so a group may be only a fragment of its pathway.

reaction | equation | compartment | EC | gene rule | PMID
(S)-3-Hydroxyhexadecanoyl-CoA:NAD+ oxidoreductase | NAD + (S)-3-Hydroxyhexadecanoyl-CoA ⇌ NADH + H+ + 3-Oxopalmitoyl-CoA | cytosol | 1.1.1.211, 1.1.1.35 | (1029822_._3_._peg_._154 or 1029822_._3_._peg_._155) or (1029822_._3_._peg_._154 or 1029822_._3_._peg_._155) | -
(S)-3-Hydroxytetradecanoyl-CoA:NAD+ oxidoreductase | NAD + (S)-3-Hydroxytetradecanoyl-CoA ⇌ NADH + H+ + 3-Oxotetradecanoyl-CoA | cytosol | 1.1.1.211, 1.1.1.35 | (1029822_._3_._peg_._154 or 1029822_._3_._peg_._155) or (1029822_._3_._peg_._154 or 1029822_._3_._peg_._155) | -
(S)-Hydroxydecanoyl-CoA:NAD+ oxidoreductase | NAD + (S)-Hydroxydecanoyl-CoA ⇌ NADH + H+ + 3-Oxodecanoyl-CoA | cytosol | 1.1.1.211, 1.1.1.35 | (1029822_._3_._peg_._154 or 1029822_._3_._peg_._155) or (1029822_._3_._peg_._154 or 1029822_._3_._peg_._155) | -
(3S)-3-Hydroxyacyl-CoA:NAD+ oxidoreductase | NAD + (S)-3-Hydroxyacyl-CoA ⇌ NADH + H+ + 3-Oxoacyl-CoA | cytosol | 1.1.1.-, 1.1.1.211, 1.1.1.35 | 1029822_._3_._peg_._154 or 1029822_._3_._peg_._155 | -
(S)-Hydroxyhexanoyl-CoA:NAD+ oxidoreductase | NAD + (S)-Hydroxyhexanoyl-CoA ⇌ NADH + H+ + 3-Oxohexanoyl-CoA | cytosol | 1.1.1.211, 1.1.1.35 | (1029822_._3_._peg_._154 or 1029822_._3_._peg_._155) or (1029822_._3_._peg_._154 or 1029822_._3_._peg_._155) | -
(S)-3-Hydroxydodecanoyl-CoA:NAD+ oxidoreductase | NAD + (S)-3-Hydroxydodecanoyl-CoA ⇌ NADH + H+ + 3-Oxododecanoyl-CoA | cytosol | 1.1.1.211, 1.1.1.35 | (1029822_._3_._peg_._154 or 1029822_._3_._peg_._155) or (1029822_._3_._peg_._154 or 1029822_._3_._peg_._155) | -
(S)-Hydroxyoctanoyl-CoA:NAD+ oxidoreductase | NAD + (S)-Hydroxyoctanoyl-CoA ⇌ NADH + H+ + 3-Oxooctanoyl-CoA | cytosol | 1.1.1.211, 1.1.1.35 | (1029822_._3_._peg_._154 or 1029822_._3_._peg_._155) or (1029822_._3_._peg_._154 or 1029822_._3_._peg_._155) | -

Subsystem: Fatty acid elongation